Path2Models BMID000000141073: Alanine, aspartate and glutamate metabolism
Organism: Mycobacterium gilvum (strain PYR-GCK)
31 reactions and 69 genes.
The model assigns no subsystems; reactions are grouped by the KEGG pathway of their KEGG reaction, so a group may be only a fragment of its pathway. Arrows are two-way because the pipeline did not curate directions.

- H2O + L-glutamine zwitterion + 5-phosphoribosyl diphosphate <=> diphosphate(3-) + 5-phosphonato-D-ribosylaminium(1-) + L-glutamate in the intracellular. 5-phosphoribosylamine:diphosphate phospho-alpha-D-ribosyltransferase (glutamate-amidating) (EC 2.4.2.14), encoded by Mflv_1634 or MetaCyc_GHK8_1647_MONOMER.
- H2O + 2 ATP + L-glutamine zwitterion + bicarbonate <=> 2 H(+) + carbamoyl phosphate(2-) + 2 ADP + L-glutamate + phosphate in the intracellular. hydrogen-carbonate:L-glutamine amido-ligase (ADP-forming, carbamate-phosphorylating) (EC 6.3.5.5), encoded by Mflv_3743 or Mflv_3744 or MetaCyc_GHK8_2581_MONOMER or MetaCyc_GHK8_4664_MONOMER or MetaCyc_GHK8_4835_MONOMER or MetaCyc_GHK8_3785_MONOMER or MetaCyc_GHK8_3786_MONOMER.
- H(+) + N-carbamoyl-L-aspartate(2-) + phosphate <=> carbamoyl phosphate(2-) + L-aspartate(1-) in the intracellular. carbamoyl-phosphate:L-aspartate carbamoyltransferase (EC 2.1.3.2), encoded by Mflv_3747 or MetaCyc_GHK8_3789_MONOMER.
- H(+) + IMP(2-) + L-aspartate(1-) + GTP <=> 2 H(+) + GDP(2-) + N(6)-(1,2-dicarboxylatoethyl)-AMP(4-) + phosphate in the intracellular. IMP:L-aspartate ligase (GDP-forming) (EC 6.3.4.4), encoded by Mflv_0228 or MetaCyc_GHK8_228_MONOMER.
- AMP + fumarate(2-) <=> N(6)-(1,2-dicarboxylatoethyl)-AMP(4-) in the intracellular. N6-(1,2-dicarboxyethyl)AMP AMP-lyase (fumarate-forming) (EC 4.3.2.2), encoded by Mflv_1613 or MetaCyc_GHK8_1626_MONOMER.
- H2O + ATP + L-glutamine zwitterion + L-aspartate(1-) <=> H(+) + diphosphate(3-) + AMP + L-asparagine zwitterion + L-glutamate in the intracellular. L-aspartate:L-glutamine amido-ligase (AMP-forming) (EC 6.3.5.4), encoded by Mflv_2948 or Mflv_4066 or Mflv_3641 or Mflv_1115 or Mflv_3592 or MetaCyc_GHK8_2983_MONOMER or MetaCyc_GHK8_4112_MONOMER.
- NH4(+) + L-aspartate(1-) <=> L-asparagine zwitterion + H2O in the intracellular. L-Asparagine amidohydrolase (EC 3.5.1.1, 3.5.1.38, 3.5.5.4), encoded by Mflv_3641 or Mflv_2948 or Mflv_4066 or MetaCyc_GHK8_3683_MONOMER.
- H(+) + diphosphate(3-) + AMP + L-asparagine zwitterion <=> NH4(+) + ATP + L-aspartate(1-) in the intracellular. L-aspartate:ammonia ligase (AMP-forming) (EC 6.3.1.1, 6.3.5.4), encoded by Mflv_2948 or Mflv_3641 or Mflv_4066 or MetaCyc_GHK8_2983_MONOMER or MetaCyc_GHK8_4112_MONOMER.
- H2O + dioxygen + L-aspartate(1-) <=> NH4(+) + hydrogen peroxide + oxaloacetate in the intracellular. L-Aspartic acid:oxygen oxidoreductase (deaminating) (EC 1.4.3.15, 1.4.3.16, 1.4.3.2), encoded by Mflv_3618.
- H2O + L-alanine zwitterion + NAD(+) <=> H(+) + NADH(2-) + NH4(+) + pyruvate in the intracellular. L-Alanine:NAD+ oxidoreductase (deaminating) (EC 1.4.1.1), encoded by Mflv_4017 or Mflv_0279 or MetaCyc_GHK8_4063_MONOMER.
- 2 H(+) + NADH(2-) + succinate(2-) <=> 4-oxobutanoate + H2O + NAD(+) in the intracellular. Succinate-semialdehyde:NAD+ oxidoreductase (EC 1.2.1.16, 1.2.1.24), encoded by Mflv_1858 or MetaCyc_GHK8_3861_MONOMER.
- H(+) + NADH(2-) + 2-oxoglutarate + L-glutamine zwitterion <=> NAD(+) + 2 L-glutamate in the intracellular. L-glutamate:NAD+ oxidoreductase (transaminating) (EC 1.4.1.14), encoded by Mflv_1115 or Mflv_3592 or Mflv_1929 or Mflv_2569 or Mflv_2948 or Mflv_4066 or MetaCyc_GHK8_1308_MONOMER or MetaCyc_GHK8_3634_MONOMER.
- pyruvate + L-glutamate <=> 2-oxoglutarate + L-alanine zwitterion in the intracellular. L-Alanine:2-oxoglutarate aminotransferase (EC 2.6.1.2), encoded by Mflv_0279 or Mflv_4017 or MetaCyc_GHK8_279_MONOMER.
- H(+) + 2-oxoglutarate + L-glutamine zwitterion + NADPH <=> NADP(+) + 2 L-glutamate in the intracellular. L-Glutamate:NADP+ oxidoreductase (transaminating) (EC 1.4.1.13), encoded by Mflv_1115 or Mflv_3592 or Mflv_1929 or Mflv_2569 or Mflv_2948 or Mflv_4066 or MetaCyc_GHK8_1308_MONOMER or MetaCyc_GHK8_3634_MONOMER or MetaCyc_GHK8_1119_MONOMER.
- H2O + NAD(+) + L-glutamate <=> H(+) + NADH(2-) + NH4(+) + 2-oxoglutarate in the intracellular. L-glutamate:NAD+ oxidoreductase (deaminating) (EC 1.4.1.2, 1.4.1.3, 1.4.1.4), encoded by Mflv_2569 or Mflv_1929 or Mflv_1115 or Mflv_3592 or MetaCyc_GHK8_2598_MONOMER.
- H2O + NADP(+) + L-glutamate <=> H(+) + NH4(+) + 2-oxoglutarate + NADPH in the intracellular. L-Glutamate:NADP+ oxidoreductase (deaminating) (EC 1.4.1.13, 1.4.1.2, 1.4.1.3, 1.4.1.4), encoded by Mflv_1929 or Mflv_1115 or Mflv_2569 or Mflv_3592 or MetaCyc_GHK8_1308_MONOMER or MetaCyc_GHK8_3634_MONOMER or MetaCyc_GHK8_1119_MONOMER or MetaCyc_GHK8_1948_MONOMER.
- 4-oxobutanoate + L-glutamate <=> 4-aminobutanoate + 2-oxoglutarate in the intracellular. 4-aminobutanoate:2-oxoglutarate aminotransferase (EC 2.6.1.19), encoded by Mflv_3818 or MetaCyc_GHK8_3860_MONOMER.
- H(+) + L-glutamate <=> CO(2) + 4-aminobutanoate in the intracellular. L-glutamate 1-carboxy-lyase (4-aminobutanoate-forming) (EC 4.1.1.15, 4.1.1.19), encoded by Mflv_4935 or MetaCyc_GHK8_4985_MONOMER.
- 4-oxobutanoate + L-alanine zwitterion <=> 4-aminobutanoate + pyruvate in the intracellular. 4-aminobutyrate transaminase (pyruvate dependent) (EC 2.6.1.-, 2.6.1.96), encoded by Mflv_3818.
- pyruvate + glycine <=> L-alanine zwitterion + glyoxylate in the intracellular. L-Alanine:glyoxylate aminotransferase (EC 2.6.1.44), encoded by Mflv_0279 or Mflv_4017.
- pyruvate + L-aspartate(1-) <=> L-alanine zwitterion + oxaloacetate in the intracellular. L-alanine:oxaloacetate aminotransferase (EC 2.6.1.12), encoded by Mflv_0279 or Mflv_4017.
- oxaloacetate + L-glutamate <=> 2-oxoglutarate + L-aspartate(1-) in the intracellular. L-Aspartate:2-oxoglutarate aminotransferase (EC 2.6.1.1), encoded by Mflv_0279 or MetaCyc_GHK8_1488_MONOMER.
- H(+) + diphosphate(3-) + AMP + (N(omega)-L-arginino)succinate(1-) <=> L-citrulline zwitterion + ATP + L-aspartate(1-) in the intracellular. L-Citrulline:L-aspartate ligase (AMP-forming) (EC 6.3.4.5), encoded by Mflv_3524 or MetaCyc_GHK8_3564_MONOMER.
- 3 H(+) + carbamoyl phosphate(2-) + 2 ADP + phosphate <=> CO(2) + NH4(+) + H2O + 2 ATP in the intracellular. Carbon-dioxide:ammonia ligase (ADP-forming,carbamate-phosphorylating) (EC 6.3.4.16), encoded by MetaCyc_GHK8_2581_MONOMER or MetaCyc_GHK8_4664_MONOMER or MetaCyc_GHK8_4835_MONOMER.
- H(+) + L-glutamine zwitterion + ADP + phosphate <=> NH4(+) + ATP + L-glutamate in the intracellular. L-Glutamate:ammonia ligase (ADP-forming) (EC 6.3.1.2), encoded by Mflv_1300 or Mflv_2596 or Mflv_2909 or Mflv_2928 or Mflv_3319 or Mflv_4065 or Mflv_2331 or MetaCyc_GHK8_2627_MONOMER or MetaCyc_GHK8_3355_MONOMER or MetaCyc_GHK8_1310_MONOMER or MetaCyc_GHK8_2944_MONOMER or MetaCyc_GHK8_2963_MONOMER or MetaCyc_GHK8_4111_MONOMER.
- H2O + L-glutamine zwitterion <=> NH4(+) + L-glutamate in the intracellular. L-Glutamine amidohydrolase (EC 1.4.1.13, 1.4.7.1, 3.5.1.2, 3.5.1.38, 4.3.3.6, 6.3.5.4, 6.3.5.5), encoded by Mflv_2331 or Mflv_1300 or Mflv_2596 or Mflv_2909 or Mflv_2928 or Mflv_3319 or Mflv_4065 or MetaCyc_GHK8_1307_MONOMER or MetaCyc_GHK8_1308_MONOMER or MetaCyc_GHK8_2581_MONOMER or MetaCyc_GHK8_2983_MONOMER or MetaCyc_GHK8_3634_MONOMER or MetaCyc_GHK8_3683_MONOMER or MetaCyc_GHK8_3874_MONOMER or MetaCyc_GHK8_4664_MONOMER or MetaCyc_GHK8_4835_MONOMER or MetaCyc_GHK8_1118_MONOMER or MetaCyc_GHK8_1119_MONOMER or MetaCyc_GHK8_2356_MONOMER or MetaCyc_GHK8_3635_MONOMER or MetaCyc_GHK8_3785_MONOMER or MetaCyc_GHK8_3786_MONOMER or MetaCyc_GHK8_4112_MONOMER.
- 2 H2O + (S)-1-pyrroline-5-carboxylate + NAD(+) <=> H(+) + NADH(2-) + L-glutamate in the intracellular. (S)-1-pyrroline-5-carboxylate:NAD+ oxidoreductase (EC 1.5.1.-, 1.5.1.12), encoded by Mflv_2172.
- 2 H2O + (S)-1-pyrroline-5-carboxylate + NADP(+) <=> H(+) + NADPH + L-glutamate in the intracellular. (S)-1-pyrroline-5-carboxylate:NADP+ oxidoreductase (EC 1.5.1.12), encoded by Mflv_2172.
- L-glutamine zwitterion + beta-D-fructofuranose 6-phosphate(2-) <=> 2-ammonio-2-deoxy-D-glucopyranose 6-phosphate(1-) + L-glutamate in the intracellular. L-glutamine:D-fructose-6-phosphate isomerase (deaminating) (EC 2.6.1.16), encoded by Mflv_4939 or Mflv_2134 or MetaCyc_GHK8_4989_MONOMER.
- 2 H(+) + succinate(2-) + NADPH <=> 4-oxobutanoate + H2O + NADP(+) in the intracellular. Succinate-semialdehyde:NADP+ oxidoreductase (EC 1.2.1.16, 1.2.1.79), encoded by Mflv_1858 or MetaCyc_GHK8_1876_MONOMER or MetaCyc_GHK8_3861_MONOMER.
- L-argininium(1+) + fumarate(2-) <=> (N(omega)-L-arginino)succinate(1-) in the intracellular. 2-(Nomega-L-arginino)succinate arginine-lyase (fumarate-forming) (EC 4.3.2.1), encoded by Mflv_3523 or MetaCyc_GHK8_3563_MONOMER.

Genes: Mflv_1634, MetaCyc_GHK8_1647_MONOMER, Mflv_1613, MetaCyc_GHK8_1626_MONOMER, Mflv_0228, MetaCyc_GHK8_228_MONOMER, Mflv_3743, Mflv_3744, MetaCyc_GHK8_2581_MONOMER, MetaCyc_GHK8_4664_MONOMER, MetaCyc_GHK8_4835_MONOMER, MetaCyc_GHK8_3785_MONOMER, MetaCyc_GHK8_3786_MONOMER, Mflv_3747, MetaCyc_GHK8_3789_MONOMER, Mflv_2948, Mflv_4066, Mflv_3641, Mflv_1115, Mflv_3592, MetaCyc_GHK8_2983_MONOMER, MetaCyc_GHK8_4112_MONOMER, MetaCyc_GHK8_3683_MONOMER, Mflv_3618, Mflv_3524, MetaCyc_GHK8_3564_MONOMER, Mflv_3523, MetaCyc_GHK8_3563_MONOMER, Mflv_0279, Mflv_4017, MetaCyc_GHK8_279_MONOMER, MetaCyc_GHK8_4063_MONOMER, Mflv_1858, MetaCyc_GHK8_3861_MONOMER, MetaCyc_GHK8_1876_MONOMER, Mflv_1929, Mflv_2569, MetaCyc_GHK8_1308_MONOMER, MetaCyc_GHK8_3634_MONOMER, MetaCyc_GHK8_1119_MONOMER, MetaCyc_GHK8_2598_MONOMER, MetaCyc_GHK8_1948_MONOMER, Mflv_3818, MetaCyc_GHK8_3860_MONOMER, Mflv_4935, MetaCyc_GHK8_4985_MONOMER, Mflv_1300, Mflv_2596, Mflv_2909, Mflv_2928, Mflv_3319, Mflv_4065, Mflv_2331, MetaCyc_GHK8_2627_MONOMER, MetaCyc_GHK8_3355_MONOMER, MetaCyc_GHK8_1310_MONOMER, MetaCyc_GHK8_2944_MONOMER, MetaCyc_GHK8_2963_MONOMER, MetaCyc_GHK8_4111_MONOMER, MetaCyc_GHK8_1307_MONOMER, MetaCyc_GHK8_3874_MONOMER, MetaCyc_GHK8_1118_MONOMER, MetaCyc_GHK8_2356_MONOMER, MetaCyc_GHK8_3635_MONOMER, Mflv_2172, Mflv_4939, Mflv_2134, MetaCyc_GHK8_4989_MONOMER, MetaCyc_GHK8_1488_MONOMER